Folate Metabolism in Pantoea dispersa
Subsystem of Pantoea.dispersa_26_model (LanCong07/maize), a genome-scale metabolic model of Pantoea dispersa. It holds 3 reactions and 1 gene.
The model file names no subsystems; reactions are grouped by the subsystem or pathway that their identifiers have in BiGG, VMH, KEGG or MetaCyc, so a group may be only a fragment of its pathway.

reaction | equation | compartment | EC | gene rule | PMID
Glycine Cleavage System | Glycine + Nicotinamide adenine dinucleotide + 5,6,7,8-Tetrahydrofolate => CO2 + 5,10-Methylenetetrahydrofolate + Nicotinamide adenine dinucleotide - reduced + Ammonium | cytosol | 1.4.4.2, 1.8.1.4, 2.1.2.10 | bin3_fa_4 | -
Methylenetetrahydrofolate dehydrogenase (NADP) | 5,10-Methylenetetrahydrofolate + Nicotinamide adenine dinucleotide phosphate <=> 5,10-Methenyltetrahydrofolate + Nicotinamide adenine dinucleotide phosphate - reduced | cytosol | 1.5.1.5 | - | -
Methenyltetrahydrofolate cyclohydrolase | H2O + 5,10-Methenyltetrahydrofolate <=> 10-Formyltetrahydrofolate + H+ | cytosol | 1.5.1.15, 3.5.4.9 | - | -